Path2Models BMID000000141320: Arachidonic acid metabolism
Organism: Syntrophobotulus glycolicus (strain DSM 8271 / FlGlyR)
4 reactions and 6 genes.
The model assigns no subsystems; reactions are grouped by the KEGG pathway of their KEGG reaction, so a group may be only a fragment of its pathway. Arrows are two-way because the pipeline did not curate directions.

reaction | equation | compartment | EC | gene rule | PMID
MNXR17089_i: Glutathione: 15-HPETE oxidoreductase | 15(S)-HPETE(1-) + 2 glutathione <=> glutathione disulfide(2-) + H2O + 15(S)-HETE(1-) | intracellular | 1.11.1.9 | Sgly_1399 | -
MNXR60350_i: Glutathione: 5-HPETE oxidoreductase | 2 glutathione + 5(S)-HPTE <=> glutathione disulfide(2-) + H2O + 5-hydroxy-6E,8Z,11Z,14Z-icosatetraenoate | intracellular | 1.11.1.9 | Sgly_1399 | -
MNXR59551_i: (5-Glutamyl)-peptide:amino-acid 5-glutamyltransferase | H(+) + an L-amino acid + leukotriene C4 <=> 5-L-glutamyl amino acid + leukotriene D4 | intracellular | 2.3.2.2 | Sgly_1113 or Sgly_1840 or MetaCyc_GHJ4_1138_MONOMER or MetaCyc_GHJ4_1870_MONOMER | -
MNXR3343_i: R05055 | H2O + leukotriene D4 <=> leukotriene E4(1-) + glycine | intracellular | 2.3.2.-, 2.3.2.2, 3.4.13.19, 3.4.14.6 | MetaCyc_GHJ4_2242_MONOMER | -

Genes: Sgly_1399, Sgly_1113, Sgly_1840, MetaCyc_GHJ4_1138_MONOMER, MetaCyc_GHJ4_1870_MONOMER, MetaCyc_GHJ4_2242_MONOMER